Phosphatidylethanolamine Biosynthesis PE(20:3(8Z,11Z,14Z)/18:2(9Z,12Z)) (SMP0015527, PW016399)

Organism: Homo sapiens
Category: Metabolic

Reactions and transport
1. PC(20:3(8Z,11Z,14Z)/18:2(9Z,12Z)) + L-Serine => PS(20:3(8Z,11Z,14Z)/18:2(9Z,12Z)) + Choline; catalyst: Phosphatidylserine synthase 1 (PTDSS1); EC 2.7.8.-
2. PS(20:3(8Z,11Z,14Z)/18:2(9Z,12Z)) => Carbon dioxide + PE(20:3(8Z,11Z,14Z)/18:2(9Z,12Z)); catalyst: Phosphatidylserine decarboxylase proenzyme (PISD)
3. Ethanolamine + Adenosine triphosphate => Adenosine diphosphate + Hydrogen Ion + O-Phosphoethanolamine; catalyst: Choline kinase alpha (CHKA); EC 2.7.1.82
4. Cytidine triphosphate + O-Phosphoethanolamine => CDP-Ethanolamine + Pyrophosphate; catalyst: Ethanolamine-phosphate cytidylyltransferase (PCYT2); EC 2.7.7.14
5. DG(20:3(8Z,11Z,14Z)/18:2(9Z,12Z)/0:0) + CDP-Ethanolamine => Cytidine monophosphate + PE(20:3(8Z,11Z,14Z)/18:2(9Z,12Z)); catalyst: Choline/ethanolaminephosphotransferase 1 (CEPT1)

Linked pathways
Phosphatidylcholine Biosynthesis via PC(20:3(8Z,11Z,14Z)/18:2(9Z,12Z))

Proteins
Phosphatidylserine synthase 1 (PTDSS1, P48651); Phosphatidylserine decarboxylase proenzyme (PISD, Q9UG56); Ethanolamine-phosphate cytidylyltransferase (PCYT2, Q99447); Choline/ethanolaminephosphotransferase 1 (CEPT1, Q9Y6K0); Choline kinase alpha (CHKA, P35790)

Metabolites
Adenosine diphosphate; Adenosine triphosphate; CDP-Ethanolamine; Carbon dioxide; Choline; Cytidine monophosphate; Cytidine triphosphate; DG(20:3(8Z,11Z,14Z)/18:2(9Z,12Z)/0:0); Ethanolamine; Hydrogen Ion; L-Serine; O-Phosphoethanolamine; PC(20:3(8Z,11Z,14Z)/18:2(9Z,12Z)); PE(20:3(8Z,11Z,14Z)/18:2(9Z,12Z)); PS(20:3(8Z,11Z,14Z)/18:2(9Z,12Z)); Pyrophosphate

Description
Phosphatidylethanolamines (PE) are a class of phospholipids that incorporate a phosphoric acid headgroup into a diacylglycerol backbone. They are the second most abundant phospholipid in eukaryotic cell membranes, and contrary to phosphatidylcholine, it is concentrated with phosphatidylserine in the cell membrane's inner leaflet. In Homo sapiens, there exist two phosphatidylethanolamine biosynthesis pathways. In the visualization, all enzymes that are dark green in colour are membrane-localized. The first pathway synthesizes phosphatidylethanolamine from ethanolamine via the Kennedy pathway. First, the cytosol-localized enzyme choline/ethanolamine kinase catalyzes the conversion of choline into phosphocholine. Second, choline-phosphate cytidylyltransferase, localized to the endoplasmic reticulum membrane, catalyzes the conversion of phosphocholine to CDP-choline. Last, choline/ethanolaminephosphotransferase catalyzes phosphatidylcholine biosynthesis from CDP-choline. It requires either magnesium or manganese ions as cofactors. Phosphatidylethanolamine is also synthesized from phosphatidylserine at the mitochondrial inner membrane by phosphatidylserine decarboxylase. Phosphatidylserine, itself, is synthesized using a base-exchange reaction with phosphatidylcholine. This reaction is catalyzed by phosphatidylserine synthase which is located in the endoplasmic reticulum membrane.

References
PMID 22791820, PMID 10893425, PMID 19915674, PMID 1618328, PMID 16554811, PMID 15489334, PMID 9083101, PMID 14702039